Brevundimonas-naejangsanensis (paromita98/RECONSTRUCTION-OF-GENOME-SCALE-METABOLIC-MODEL): oleate biosynthesis I (plants)
Organism: Brevundimonas naejangsanensis
39 reactions and 2 genes.

1. Butanoate:CoA ligase (AMP-forming) (rxn00873_c0), EC 6.2.1.3
   ATP + CoA + Butyrate => PPi + H+ + AMP + Butyryl-CoA  (cytosol)
   KEGG R01176; MetaNetX MNXR106852

2. Palmitate:CoA ligase (AMP-forming) (rxn00947_c0), EC 6.2.1.3
   ATP + CoA + Palmitate => PPi + H+ + AMP + Palmitoyl-CoA  (cytosol)
   KEGG R01280; MetaNetX MNXR99153

3. FACOAL140(ISO) (rxn05247_c0), EC 6.2.1.3
   ATP + CoA + fa1 => PPi + AMP + fa1coa  (cytosol)

4. FACOAL150(anteiso) (rxn05248_c0), EC 6.2.1.3
   ATP + CoA + fa4 => PPi + AMP + fa4coa  (cytosol)

5. FACOAL150(ISO) (rxn05249_c0), EC 6.2.1.3
   ATP + CoA + fa3 => PPi + AMP + fa3coa  (cytosol)

6. FACOAL160(ISO) (rxn05250_c0), EC 6.2.1.3
   ATP + CoA + fa6 => PPi + AMP + fa6coa  (cytosol)

7. FACOAL170(anteiso) (rxn05251_c0), EC 6.2.1.3
   ATP + CoA + fa12 => PPi + AMP + fa12coa  (cytosol)

8. FACOAL170(ISO) (rxn05252_c0), EC 6.2.1.3
   ATP + CoA + fa11 => PPi + AMP + fa11coa  (cytosol)

9. Dodecanoyl-[acyl-carrier-protein] hydrolase (rxn06556_c0), EC 3.1.2.21
   H2O + Dodecanoyl-ACP => H+ + ACP + ddca  (cytosol)
   Genes: NZ_CP032707_1_1718529_1720898 or NZ_CP032707_1_2501430_2499004
   KEGG R04014; MetaNetX MNXR108591

10. acyl-coenzyme A ligase (rxn09452_c0), EC 6.2.1.3
   ATP + CoA + ddca => PPi + H+ + AMP + Lauroyl-CoA  (cytosol)
   MetaNetX MNXR120051

11. fatty-acyl-ACP hydrolase (rxn08433_c0), EC 3.1.2.14
   H2O + Decanoyl-ACP => H+ + ACP + Decanoate  (cytosol)
   KEGG R08158; MetaNetX MNXR111735

12. fatty-acid--CoA ligase (decanoate), peroxisomal (rxn09453_c0), EC 6.2.1.3
   ATP + CoA + Decanoate => PPi + H+ + AMP + Decanoyl-CoA  (cytosol)
   MetaNetX MNXR118203

13. fatty-acyl-ACP hydrolase (rxn08434_c0), EC 3.1.2.14
   H2O + Myristoyl-ACP => H+ + ACP + Myristic acid  (cytosol)
   KEGG R08159; MetaNetX MNXR111736

14. acyl-coenzyme A ligase (rxn05736_c0), EC 6.2.1.3
   ATP + CoA + Myristic acid => PPi + H+ + AMP + Myristoyl-CoA  (cytosol)

15. fatty-acyl-ACP hydrolase (rxn08438_c0), EC 3.1.2.14
   H2O + Octanoyl-ACP => H+ + ACP + octanoate  (cytosol)
   KEGG R08157; MetaNetX MNXR111734

16. octanoyl-CoA ligase (rxn09444_c0), EC 6.2.1.3
   ATP + CoA + octanoate => PPi + H+ + AMP + Octanoyl-CoA  (cytosol)
   MetaNetX MNXR99205

17. fatty-acid-CoA ligase (decanoate transport via vectoral Co-A coupling) (rxn08448_c0), EC 6.2.1.3
   ATP [cytosol] + CoA [cytosol] + H+ [extracellular space] + Decanoate [extracellular space] => PPi [cytosol] + 2 H+ [cytosol] + AMP [cytosol] + Decanoyl-CoA [cytosol]

18. fatty-acid-CoA ligase (dodecanoate transport via vectoral Co-A coupling) (rxn08449_c0), EC 6.2.1.3
   ATP [cytosol] + CoA [cytosol] + H+ [extracellular space] + ddca [extracellular space] => PPi [cytosol] + 2 H+ [cytosol] + AMP [cytosol] + Lauroyl-CoA [cytosol]

19. fatty-acid-CoA ligase (tetradecanoate transport via vectoral Co-A coupling) (rxn08450_c0), EC 6.2.1.3
   ATP [cytosol] + CoA [cytosol] + H+ [extracellular space] + Myristic acid [extracellular space] => PPi [cytosol] + 2 H+ [cytosol] + AMP [cytosol] + Myristoyl-CoA [cytosol]

20. fatty-acid-CoA ligase (tetradecenoate transport via vectoral Co-A coupling) (rxn08451_c0), EC 6.2.1.3
   ATP [cytosol] + CoA [cytosol] + H+ [extracellular space] + tetradecenoate [extracellular space] => PPi [cytosol] + H+ [cytosol] + AMP [cytosol] + Tetradecenoyl-CoA [cytosol]

21. fatty-acid-CoA ligase (hexadecanoate transport via vectoral Co-A coupling) (rxn08452_c0), EC 6.2.1.3
   ATP [cytosol] + CoA [cytosol] + H+ [extracellular space] + Palmitate [extracellular space] => PPi [cytosol] + 2 H+ [cytosol] + AMP [cytosol] + Palmitoyl-CoA [cytosol]

22. fatty-acid-CoA ligase (hexadecenoate transport via vectoral Co-A coupling) (rxn08453_c0), EC 6.2.1.3
   ATP [cytosol] + CoA [cytosol] + H+ [extracellular space] + hexadecenoate [extracellular space] => PPi [cytosol] + H+ [cytosol] + AMP [cytosol] + Hexadecenoyl-CoA [cytosol]

23. fatty-acid-CoA ligase (octadecanoate transport via vectoral Co-A coupling) (rxn08454_c0), EC 6.2.1.3
   ATP [cytosol] + CoA [cytosol] + H+ [extracellular space] + ocdca [extracellular space] => PPi [cytosol] + 2 H+ [cytosol] + AMP [cytosol] + strcoa [cytosol]

24. fatty-acid-CoA ligase (octadecenoate transport via vectoral Co-A coupling) (rxn08455_c0), EC 6.2.1.3
   ATP [cytosol] + CoA [cytosol] + H+ [extracellular space] + octadecenoate [extracellular space] => PPi [cytosol] + H+ [cytosol] + AMP [cytosol] + Octadecenoyl-CoA [cytosol]

25. fatty-acid-CoA ligase (hexanoate transport via vectoral Co-A coupling) (rxn08456_c0), EC 6.2.1.3
   ATP [cytosol] + CoA [cytosol] + H+ [extracellular space] + Hexanoate [extracellular space] => PPi [cytosol] + 2 H+ [cytosol] + AMP [cytosol] + Hexanoyl-CoA [cytosol]

26. fatty-acid-CoA ligase (octanoate transport via vectoral Co-A coupling) (rxn08457_c0), EC 6.2.1.3
   ATP [cytosol] + CoA [cytosol] + H+ [extracellular space] + octanoate [extracellular space] => PPi [cytosol] + 2 H+ [cytosol] + AMP [cytosol] + Octanoyl-CoA [cytosol]

27. fatty-acid--CoA ligase (octadecynoate) (rxn09447_c0), EC 6.2.1.3
   ATP + CoA + octadecynoate => PPi + AMP + Octadecynoyl-CoA  (cytosol)

28. fatty-acyl-ACP hydrolase (rxn09456_c0), EC 3.1.2.14
   H2O + Octadecanoyl-ACP => H+ + ACP + ocdca  (cytosol)

29. acyl-coenzyme A ligase (rxn09449_c0), EC 6.2.1.3
   ATP + CoA + ocdca => PPi + H+ + AMP + strcoa  (cytosol)
   MetaNetX MNXR99164

30. fatty-acid--CoA ligase (Iso-C16:1) (rxn10019_c0), EC 6.2.1.3
   ATP + CoA + Fatty acid (Iso-C16:1) <=> PPi + H+ + AMP + Iso-C16:1 CoA  (cytosol)

31. fatty-acid--CoA ligase (anteiso-C17:1) (rxn10020_c0), EC 6.2.1.3
   ATP + CoA + Fatty acid (Anteiso-C17:1) <=> PPi + H+ + AMP + Anteiso-C17:1 CoA  (cytosol)

32. fatty-acid--CoA ligase (Iso-C17:1) (rxn10021_c0), EC 6.2.1.3
   ATP + CoA + Fatty acid (Iso-C17:1) <=> PPi + H+ + AMP + Iso-C17:1 CoA  (cytosol)

33. fatty-acid--CoA ligase (Iso-C14:0) (rxn10404_c0), EC 6.2.1.3
   ATP + CoA + fa1 => PPi + AMP + Iso-C14:0 CoA  (cytosol)

34. fatty-acid--CoA ligase (anteiso-C15:0) (rxn10405_c0), EC 6.2.1.3
   ATP + CoA + fa4 => PPi + AMP + Anteiso-C15:0 CoA  (cytosol)

35. fatty-acid--CoA ligase (Iso-C15:0) (rxn10406_c0), EC 6.2.1.3
   ATP + CoA + fa3 => PPi + AMP + Iso-C15:0 CoA  (cytosol)

36. fatty-acid--CoA ligase (Iso-C16:0) (rxn10407_c0), EC 6.2.1.3
   ATP + CoA + fa6 => PPi + AMP + Iso-C16:0 CoA  (cytosol)

37. fatty-acid--CoA ligase (Iso-C17:0) (rxn10409_c0), EC 6.2.1.3
   ATP + CoA + fa11 => PPi + AMP + Iso-C17:0 CoA  (cytosol)

38. acyl coa transferase (c18:1(c9)) (rxn12282_c0), EC 6.2.1.3
   ATP + CoA + Oleate => PPi + H+ + AMP + cis-octadec-9-enoyl-coa  (cytosol)
   MetaNetX MNXR122919

39. RXN-9548 (rxn34724_c0), EC 3.1.2.14
   H2O + Stearoyl-[acyl-carrier protein] => H+ + ACP + ocdca  (cytosol)